AGORA 1.03 Prevotella disiens FB035-09AN: Pentose and glucuronate interconversions
Organism: Prevotella disiens FB035-09AN
6 reactions and 7 genes.

reaction | equation | compartment | EC | gene rule | PMID
arabinose-5-phosphate isomerase | D-ribulose 5-phosphate(2-) <-> D-Arabinose 5-phosphate | cytosol | 5.3.1.13 | g.3459.peg.1264 | -
L-arabinose isomerase | L-arabinose <-> L-Ribulose | cytosol | 5.3.1.4, 5.3.1.5 | g.3459.peg.246 | -
D ribose aldose ketose isomerase | D-ribose <-> D-ribulose | cytosol | - | g.3459.peg.946 | -
L-ribulose-5-phosphate 3-epimerase | L-Ribulose 5-phosphate <-> L-Xylulose 5-phosphate | cytosol | - | 866771.4.peg.1895 | -
UDPglucoseNAD+ oxidoreductase | H2O + 2 NAD+ + UDPglucose <-> 3 H+ + 2 NADH + UDP-D-glucuronate | cytosol | - | g.3459.peg.2020 or g.3459.peg.1764 | -
xylose isomerase | aldehydo-D-xylose <-> D-xylulose | cytosol | 5.3.1.5 | g.3459.peg.1346 | -

Genes: g.3459.peg.1264, g.3459.peg.246, g.3459.peg.946, 866771.4.peg.1895, g.3459.peg.2020, g.3459.peg.1764, g.3459.peg.1346